KBase model GCF_000202635.1: Histidine metabolism
Organism: Microbacterium testaceum StLB037
16 reactions and 21 genes.
The model file names no subsystems; reactions are grouped by the subsystem or pathway that their identifiers have in BiGG, VMH, KEGG or MetaCyc, so a group may be only a fragment of its pathway.

reaction | equation | compartment | EC | gene rule | PMID
5-Amino-2-oxopentanoate:2-oxoglutarate aminotransferase | 2-Oxoglutarate + L-histidinol-phosphate <-> L-Glutamate + imidazole acetol-phosphate | cytosol | 2.6.1.9 | MTES_RS01420 and MTES_RS08085 | -
N-Formyl-L-glutamate amidohydrolase | H2O + N-Formyl-L-glutamate <-> L-Glutamate + Formate | cytosol | 3.5.1.68 | MTES_RS08645 | -
1-(5-phospho-D-ribosyl)-ATP:diphosphate phospho-alpha-D-ribosyl-transferase | ATP + PRPP -> PPi + H+ + Phosphoribosyl-ATP | cytosol | 2.4.2.17 | MTES_RS17610 | -
Phosphoribosyl-ATP pyrophosphohydrolase | H2O + Phosphoribosyl-ATP -> PPi + 2 H+ + Phosphoribosyl-AMP | cytosol | 3.6.1.31 | MTES_RS17605 and MTES_RS17620 | -
1-(5-phospho-D-ribosyl)-AMP 1,6-hydrolase | H2O + Phosphoribosyl-AMP <-> phosphoribosylformiminoaicar-phosphate | cytosol | 3.5.4.19 | MTES_RS17605 and MTES_RS17620 | -
N-(5'-Phospho-D-ribosylformimino)-5-amino-1- (5''-phospho-D-ribosyl)-4-imidazolecarboxamide ketol-isomerase | H+ + phosphoribosylformiminoaicar-phosphate <-> phosphoribulosylformimino-AICAR-phosphate | cytosol | 5.3.1.16 | MTES_RS01405 | -
Imidazole-glycerol-3-phosphate synthase | L-Glutamine + phosphoribulosylformimino-AICAR-phosphate -> L-Glutamate + 2 H+ + D-erythro-imidazol-glycerol-phosphate + AICAR | cytosol | 2.4.2.-, 4.1.3.-, 4.3.2.10 | MTES_RS17615 and MTES_RS01410 | -
D-erythro-1-(Imidazol-4-yl)glycerol 3-phosphate hydro-lyase | D-erythro-imidazol-glycerol-phosphate -> H2O + imidazole acetol-phosphate | cytosol | 4.2.1.19 | MTES_RS01415 | -
L-Histidinol-phosphate phosphohydrolase | H2O + L-histidinol-phosphate -> Phosphate + L-Histidinol | cytosol | 3.1.3.15 | MTES_RS15700 | -
L-Histidinol:NAD+ oxidoreductase | NAD + L-Histidinol <-> NADH + H+ + L-Histidinal | cytosol | 1.1.1.23 | MTES_RS00440 | -
L-Histidinal:NAD+ oxidoreductase | H2O + NAD + L-Histidinal -> NADH + 2 H+ + L-Histidine | cytosol | 1.1.1.23 | MTES_RS00440 | -
L-histidine ammonia-lyase (urocanate-forming) | L-Histidine -> NH3 + Urocanate | cytosol | 4.3.1.3 | MTES_RS13985 | -
4,5-Dihydro-4-oxo-5-imidazolepropanoate hydro-lyase | H+ + 4-Imidazolone-5-propanoate <-> H2O + Urocanate | cytosol | 4.2.1.49 | MTES_RS08640 | -
4-imidazolone-5-propanoate amidohydrolase | H2O + H+ + 4-Imidazolone-5-propanoate -> N-Formimino-L-glutamate | cytosol | 3.5.2.7 | MTES_RS08655 | -
N-Formimino-L-glutamate iminohydrolase | H2O + N-Formimino-L-glutamate <-> NH3 + N-Formyl-L-glutamate | cytosol | 3.5.3.13 | MTES_RS08650 | -
Imidazole acetaldehyde:NAD+ oxidoreductase | H2O + NAD + Imidazole acetaldehyde -> NADH + 2 H+ + 4-Imidazoleacetate | cytosol | 1.2.1.3 | MTES_RS00895 and MTES_RS05690 and MTES_RS07470 and MTES_RS12660 and MTES_RS03275 | -